Cardiolipin Biosynthesis CL(a-13:0/i-12:0/i-14:0/i-18:0) (SMP0045412, PW046318)

Organism: Homo sapiens
Category: Metabolite Pathway / Disease

Summary
Cardiolipin (CL) is an important component of the inner mitochondrial membrane where it constitutes about 20% of the total lipid composition. It is essential for the optimal function of numerous enzymes that are involved in mitochondrial energy metabolism. (Wikipedia) Cardiolipin biosynthesis occurs mainly in the mitochondria, but there also exists an alternative synthesis route for CDP-diacylglycerol that takes place in the endoplasmic reticulum. This second route may supplement this pathway. All membrane-localized enzymes are coloured dark green in the image. First, dihydroxyacetone phosphate (or glycerone phosphate) from glycolysis is used by the cytosolic enzyme glycerol-3-phosphate dehydrogenase [NAD(+)] to synthesize sn-glycerol 3-phosphate. Second, the mitochondrial outer membrane enzyme glycerol-3-phosphate acyltransferase esterifies an acyl-group to the sn-1 position of sn-glycerol 3-phosphate to form 1-acyl-sn-glycerol 3-phosphate (lysophosphatidic acid or LPA). Third, the enzyme 1-acyl-sn-glycerol-3-phosphate acyltransferase converts LPA into phosphatidic acid (PA or 1,2-diacyl-sn-glycerol 3-phosphate) by esterifying an acyl-group to the sn-2 position of the glycerol backbone. PA is then transferred to the inner mitochondrial membrane to continue cardiolipin synthesis. Fourth, magnesium-dependent phosphatidate cytidylyltransferase catalyzes the conversion of PA into CDP-diacylglycerol. Fifth, CDP-diacylglycerol--glycerol-3-phosphate 3-phosphatidyltransferase synthesizes phosphatidylglycerophosphate (PGP). Sixth, phosphatidylglycerophosphatase and protein-tyrosine phosphatase dephosphorylates PGP to form phosphatidylglycerol (PG). Last, cardiolipin synthase catalyzes the synthesis of cardiolipin by transferring a phosphatidyl group from a second CDP-diacylglycerol to PG. It requires a divalent metal cation cofactor. Newly synthesized cardiolipins undergo remodeling, a process carried out by the enzyme tafazzin. A mutated tafazzin gene disrupts this post-synthetic remodeling and causes Barth syndrome (BTHS), an X-linked human disease (PMID: 16973164). BTHS patients seem to lack acyl specificity and consequently, many potential cardiolipin species can exist (PMID: 16226238).

Steps
1. NADH + Dihydroxyacetone phosphate + Hydrogen Ion => NAD + Glycerol 3-phosphate; catalyst: Glycerol-3-phosphate dehydrogenase [NAD(+)], cytoplasmic (GPD1)
2. Anteisotridecanoyl-CoA + Glycerol 3-phosphate => Coenzyme A + LPA(a-13:0/0:0); catalyst: Glycerol-3-phosphate acyltransferase 1, mitochondrial (GPAM)
3. Isododecanoyl-CoA + LPA(a-13:0/0:0) => Coenzyme A + PA(a-13:0/i-12:0); catalyst: 1-acyl-sn-glycerol-3-phosphate acyltransferase epsilon (AGPAT5)
4. PA(a-13:0/i-12:0) + Cytidine triphosphate => CDP-DG(a-13:0/i-12:0) + Pyrophosphate; catalyst: Phosphatidate cytidylyltransferase 2 (CDS2); EC 2.7.7.41
5. CDP-DG(a-13:0/i-12:0) + Glycerol 3-phosphate => Cytidine monophosphate + PGP(a-13:0/i-12:0); catalyst: CDP-diacylglycerol--glycerol-3-phosphate 3-phosphatidyltransferase, mitochondrial (PGS1); EC 2.7.8.5
6. Water + PGP(a-13:0/i-12:0) => PG(a-13:0/i-12:0) + Phosphate; catalyst: Phosphatidylglycerophosphatase and protein-tyrosine phosphatase 1 (PTPMT1)
7. CDP-DG(i-14:0/i-18:0) + PG(a-13:0/i-12:0) => Cytidine monophosphate + CL(a-13:0/i-12:0/i-14:0/i-18:0); catalyst: Cardiolipin synthase (CRLS1)

Linked pathways
Glycolysis via Dihydroxyacetone phosphate

Proteins
Phosphatidate cytidylyltransferase 2 (CDS2, O95674); Cardiolipin synthase (CRLS1, Q9UJA2); CDP-diacylglycerol--glycerol-3-phosphate 3-phosphatidyltransferase, mitochondrial (PGS1, Q32NB8); Glycerol-3-phosphate acyltransferase 1, mitochondrial (GPAM, Q9HCL2); Glycerol-3-phosphate dehydrogenase [NAD(+)], cytoplasmic (GPD1, P21695); Phosphatidylglycerophosphatase and protein-tyrosine phosphatase 1 (PTPMT1, Q8WUK0); 1-acyl-sn-glycerol-3-phosphate acyltransferase epsilon (AGPAT5, Q9NUQ2)

Metabolites
Anteisotridecanoyl-CoA; CDP-DG(a-13:0/i-12:0); CDP-DG(i-14:0/i-18:0); CL(a-13:0/i-12:0/i-14:0/i-18:0); Coenzyme A; Cytidine monophosphate; Cytidine triphosphate; Dihydroxyacetone phosphate; Glycerol 3-phosphate; Hydrogen Ion; Isododecanoyl-CoA; LPA(a-13:0/0:0); NAD; NADH; PA(a-13:0/i-12:0); PG(a-13:0/i-12:0); PGP(a-13:0/i-12:0); Phosphate; Pyrophosphate; Water

References
PMID 16678169, PMID 21173190, PMID 22409430, PMID 18238778, PMID 16460752, PMID 24549054, PMID 7772607, PMID 14702039, PMID 17974005